# Cardiolipin Biosynthesis CL(a-13:0/i-21:0/i-12:0/i-17:0)[rac] (SMP0482020)

Organism: Homo sapiens
Category: Metabolite Pathway / Metabolic

## Summary
Cardiolipin (CL) is an important component of the inner mitochondrial membrane where it constitutes about 20% of the total lipid composition. It is essential for the optimal function of numerous enzymes that are involved in mitochondrial energy metabolism (Wikipedia). Cardiolipin biosynthesis occurs mainly in the mitochondria, but there also exists an alternative synthesis route for CDP-diacylglycerol that takes place in the endoplasmic reticulum. This second route may supplement this pathway. All membrane-localized enzymes are coloured dark green in the image. First, dihydroxyacetone phosphate (or glycerone phosphate) from glycolysis is used by the cytosolic enzyme glycerol-3-phosphate dehydrogenase [NAD(+)] to synthesize sn-glycerol 3-phosphate. Second, the mitochondrial outer membrane enzyme glycerol-3-phosphate acyltransferase esterifies an acyl-group to the sn-1 position of sn-glycerol 3-phosphate to form 1-acyl-sn-glycerol 3-phosphate (lysophosphatidic acid or LPA). Third, the enzyme 1-acyl-sn-glycerol-3-phosphate acyltransferase converts LPA into phosphatidic acid (PA or 1,2-diacyl-sn-glycerol 3-phosphate) by esterifying an acyl-group to the sn-2 position of the glycerol backbone. PA is then transferred to the inner mitochondrial membrane to continue cardiolipin synthesis. Fourth, magnesium-dependent phosphatidate cytidylyltransferase catalyzes the conversion of PA into CDP-diacylglycerol. Fifth, CDP-diacylglycerol--glycerol-3-phosphate 3-phosphatidyltransferase synthesizes phosphatidylglycerophosphate (PGP). Sixth, phosphatidylglycerophosphatase and protein-tyrosine phosphatase dephosphorylates PGP to form phosphatidylglycerol (PG). Last, cardiolipin synthase catalyzes the synthesis of cardiolipin by transferring a phosphatidyl group from a second CDP-diacylglycerol to PG. It requires a divalent metal cation cofactor.

## Proteins
Glycerol-3-phosphate dehydrogenase [NAD(+)], cytoplasmic (GPD1, P21695); 1-Acyl-sn-glycerol-3-phosphate acyltransferase epsilon (AGPAT5, Q9NUQ2); Phosphatidate cytidylyltransferase 2 (CDS2, O95674); CDP-diacylglycerol--glycerol-3-phosphate 3-phosphatidyltransferase, mitochondrial (PGS1, Q32NB8); Phosphatidylglycerophosphatase and protein-tyrosine phosphatase 1 (PTPMT1, Q8WUK0); Cardiolipin synthase (CRLS1, Q9UJA2); Glycerol-3-phosphate acyltransferase

## Genes in the diagram
GPAM

## Metabolites
Anteisotridecanoyl-CoA; CDP-DG(a-13:0/i-21:0); CDP-DG(i-12:0/i-17:0); Coenzyme A; Cytidine monophosphate; Cytidine triphosphate; Dihydroxyacetone phosphate; Glycerol 3-phosphate; Hydrogen Ion; Isoheneicosanoyl-CoA; LysoPA(a-13:0/0:0); NAD; NADH; PA(a-13:0/i-21:0); PG(16:0/16:0); PGP(a-13:0/i-21:0); Phosphate; Pyrophosphate; Water

## Reactions among these elements
1. Dihydroxyacetone phosphate + NADH => Glycerol 3-phosphate + NAD; catalyst: Glycerol-3-phosphate dehydrogenase [NAD(+)], cytoplasmic (GPD1)
2. Anteisotridecanoyl-CoA + Glycerol 3-phosphate => Coenzyme A + LysoPA(a-13:0/0:0); catalyst: Glycerol-3-phosphate acyltransferase (GPAM)
3. LysoPA(a-13:0/0:0) + Isoheneicosanoyl-CoA => PA(a-13:0/i-21:0) + Coenzyme A; catalyst: 1-Acyl-sn-glycerol-3-phosphate acyltransferase epsilon (AGPAT5)
4. Cytidine triphosphate + PA(a-13:0/i-21:0) => Pyrophosphate + CDP-DG(a-13:0/i-21:0); catalyst: Phosphatidate cytidylyltransferase 2 (CDS2)
5. CDP-DG(a-13:0/i-21:0) + Glycerol 3-phosphate => PGP(a-13:0/i-21:0) + Cytidine monophosphate; catalyst: CDP-diacylglycerol--glycerol-3-phosphate 3-phosphatidyltransferase, mitochondrial (PGS1)

## References
PMID 16678169, PMID 21173190, PMID 22409430, PMID 18238778, PMID 24549054, PMID 7772607, PMID 14702039, PMID 17974005